AGORA2 Escherichia coli 96 0427: Biotin metabolism
Organism: Escherichia coli 96 0427
19 reactions and 13 genes.

1. 8-amino-7-oxononanoate synthase (AOXSr), EC 2.3.1.47
   L-alanine + H+ + Pimeloyl-CoA <-> 8-Amino-7-oxononanoate + CO2 + CoA  (cytosol)
   MetaNetX MNXR733

2. adenosylmethionine-8-amino-7-oxononanoate transaminase (AMAOTr), EC 2.6.1.62
   8-Amino-7-oxononanoate + S-Adenosyl-L-methionine <-> S-Adenosyl-4-methylthio-2-oxobutanoate + 7,8-Diaminononanoate  (cytosol)
   Genes: 1005411.3.952.peg
   MetaNetX MNXR700

3. dethiobiotin synthase (DBTS), EC 6.3.3.3
   ATP + CO2 + 7,8-Diaminononanoate -> ADP + Dethiobiotin + 3 H+ + phosphate  (cytosol)
   Genes: 1005411.3.2183.peg or 1005411.3.956.peg
   MetaNetX MNXR1455

4. Biotin synthase (BTS4), EC 2.8.1.6
   S-Adenosyl-L-methionine + Dethiobiotin + Sulfur -> Biotin + 5-Deoxyadenosine + H+ + L-methionine  (cytosol)
   Genes: 1005411.3.953.peg
   MetaNetX MNXR81823

5. Biotin-amide amidohydrolase (BAAH)
   Biotin amide + H2O <-> Biotin + Ammonium  (cytosol)
   Genes: WP_001301638.1 or BB96_RS02190

6. Biotin sulfoxide reductase (BSORx), EC 1.-.-.-
   d-biotin d-sulfoxide + H+ + NADH -> Biotin + H2O + NAD+  (cytosol)
   Genes: BB96_RS04295 or WP_000185340.1
   MetaNetX MNXR26767

7. Biotin sulfoxide reductase (BSORy), EC 1.-.-.-
   d-biotin d-sulfoxide + H+ + NADPH -> Biotin + H2O + NADP+  (cytosol)
   Genes: BB96_RS04295 or WP_000185340.1
   MetaNetX MNXR26768

8. biotin-carboxyl-carrier-protein:carbon-dioxide ligase (ADP-forming) (BTNCLi)
   Holocarboxylase (biotin covalent bound to Lys residue of apoC) + ATP + Bicarbonate -> ADP + Carboxybiotin-carboxyl-carrier protein + H+ + phosphate  (cytosol)
   Genes: (BB96_RS02120 and BB96_RS05835 and BB96_RS05840 and unknown gene) or WP_000815575.1

9. Biotinidase (Biotin) (BTND1), EC 3.5.1.12
   Biocytin + H2O -> Biotin + L-lysine  (cytosol)
   Genes: WP_001301638.1 or BB96_RS02190
   MetaNetX MNXR96331

10. Malonyl-CoA methyltransferase BioC (MALCOAMT), EC 2.1.1.197
   S-Adenosyl-L-methionine + Malonyl-CoA -> S-Adenosyl-L-homocysteine + Malonyl-CoA methyl ester  (cytosol)

11. Malonyl-CoA condensation catalyzed by FabH (MALCOACD)
   H+ + Malonyl-[acyl-carrier protein] + Malonyl-CoA methyl ester -> 3-ketoglutaryl-ACP methyl ester + CO2 + CoA  (cytosol)

12. 3-ketoacyl-ACP-reductase (FabG) (3OAACPR1)
   3-ketoglutaryl-ACP methyl ester + H+ + NADPH -> 3-hydroxyglutaryl-ACP methyl ester + NADP+  (cytosol)

13. 3-hydroxyacyl-ACP-dehydratase (FabZ) (3HACPR1)
   3-hydroxyglutaryl-ACP methyl ester -> Enoylglutaryl-ACP methyl ester + H2O  (cytosol)

14. Enoyl-ACP-reductase (FabI) (EACPR1)
   Enoylglutaryl-ACP methyl ester + H+ + NADPH -> Glutaryl-ACP methyl ester + NADP+  (cytosol)

15. Glutaryl-ACP condensation catalyzed by FabB or FabF (GACPCD)
   Glutaryl-ACP methyl ester + H+ + Malonyl-[acyl-carrier protein] -> 3-ketopimeloyl-ACP methyl ester + acyl carrier protein + CO2  (cytosol)

16. 3-ketoacyl-ACP-reductase (FabG) (3OAACPR2)
   3-ketopimeloyl-ACP methyl ester + H+ + NADPH -> 3-hydroxypimeloyl-ACP methyl ester + NADP+  (cytosol)

17. 3-hydroxyacyl-ACP-dehydratase (FabZ) (3HACPR2)
   3-hydroxypimeloyl-ACP methyl ester -> Enoylpimeloyl-ACP methyl ester + H2O  (cytosol)

18. Enoyl-ACP-reductase (FabI) (EACPR2)
   Enoylpimeloyl-ACP methyl ester + H+ + NADPH -> NADP+ + Pimeloyl-ACP methyl ester  (cytosol)

19. Cleavage of ester from pimeloyl-ACP methyl ester (BioH) (PMACPME), EC 3.1.1.85
   H2O + Pimeloyl-ACP methyl ester -> H+ + methanol + Pimeloyl-ACP  (cytosol)
   Genes: 1005411.3.4198_4.peg